Phosphatidylinositol phosphate metabolism in Homo sapiens
Subsystem of m2GEM (ssbio/Alveolar-Macrophage), a genome-scale metabolic model of Homo sapiens. It holds 5 reactions and 8 genes.

- H2O + PI pool -> H+ + inositol + phosphatidate-LD-PI pool in the endoplasmic reticulum. Phospholipase D (EC 3.1.4.4), encoded by PLD1. PMID 3135804.
- H2O + phosphatidylinositol-4,5-bisphosphate <-> Pi + 1-phosphatidyl-1D-myo-inositol-5-phosphate in the mitochondria. Phosphatidylinositol-3,4-Bisphosphate 4-Phosphatase (EC 3.1.3.66), encoded by OXSM. PMID 11756679, 7556092, 7567999, 9295334, 9356448.
- ATP + 1-phosphatidyl-1D-myo-inositol-5-phosphate -> ADP + H+ + phosphatidylinositol-4,5-bisphosphate in the mitochondria. 1-Phosphatidylinositol 4-Kinase (EC 2.7.1.67), encoded by PI4KB or PI4KA. PMID 10358929, 11493657, 7961848, 9211928.
- ATP + phosphatidylinositol-3,5-bisphosphate -> ADP + H+ + phosphatidylinositol-3,4,5-trisphosphate in the endoplasmic reticulum. 1-Phosphatidylinositol-4-Phosphate 5-Kinase (EC 2.7.1.68), encoded by PIP4K2A or PIP4K2C or PIP4K2B. PMID 10231032, 10358929, 11493657, 9211928.
- H2O + phosphatidylinositol-3,4,5-trisphosphate <-> phosphatidylinositol-3,5-bisphosphate + Pi in the endoplasmic reticulum. Phosphatidylinositol-3,4,5-Trisphosphate 3-Phosphatase (EC 3.1.3.67), encoded by TPTE2. PMID 7556092.